light reactions in Arabidopsis thaliana
Subsystem of Arnold2014_fum2_Cold_Loopless_100220 (HAHerrmann/FluxSamplingCol0Fum2), a genome-scale metabolic model of Arabidopsis thaliana. It holds 5 reactions and 55 genes.

- 2 Oxidized plastoquinone [chloroplast] + 4 Photon [chloroplast] + 2 H2O, water [chloroplast] + 4 H+, proton [chloroplast] -> 4 H+, proton [lumen] + 2 Reduced plastoquinone [chloroplast] + O2, oxygen [chloroplast]. photosystem II (EC 1.10.3.9), encoded by 2*(psbA [ATCG00020] and psbB [ATCG00680] and psbC [ATCG00280] and psbD [ATCG00270] and psbE [ATCG00580] and psbF [ATCG00570] and psbH [ATCG00710] and psbI [ATCG00080] and psbJ [ATCG00550] and psbK [ATCG00070] and psbL [ATCG00560] and psbM [ATCG00220] and psbN [ATCG00700] and (PSBO1 [AT5G66570] or PSBO2 [AT3G50820]) and PSBP-1 [AT1G06680] and (PSBQA [AT4G21280] or PSBQ-2 [AT4G05180]) and PSBR [AT1G79040] and NPQ4 [AT1G44575] and psbT [ATCG00690] and PSBTN [AT3G21055] and PSBW [AT2G30570] and PSBX [AT2G06520] and PSBY [AT1G67740] and psbZ [ATCG00300]).
- 14 H+, proton [lumen] + 3 ADP [chloroplast] + 3 Orthophosphate [chloroplast] -> 11 H+, proton [chloroplast] + 3 ATP [chloroplast] + 3 H2O, water [chloroplast]. ATPase_h (EC 3.6.3.14), encoded by FNR1 [AT5G66190] and FNR2 [AT1G20020].
- 2 Oxidized plastocyanin [chloroplast] + 2 H+, proton [chloroplast] + Reduced plastoquinone [chloroplast] -> 4 H+, proton [lumen] + Oxidized plastoquinone [chloroplast] + 2 Reduced plastocyanin [chloroplast]. cytochrom b6f complex (EC 1.10.99.1), encoded by 2*(petA [ATCG00540] and petB [ATCG00720] and PETC [AT4G03280] and petD [ATCG00730] and petG [ATCG00600] and petL [ATCG00590] and AT2G26500 and petN [ATCG00210]).
- Reduced plastocyanin + Oxidized ferredoxin + Photon -> Oxidized plastocyanin + Reduced ferredoxin in the chloroplast. photosystem I (EC 1.97.1.12), encoded by psaA [ATCG00350] and psaB [ATCG00340] and psaC [ATCG01060] and (PSAD-1 [AT4G02770] or PSAD-2 [AT1G03130]) and (PSAE-1 [AT4G28750] or PSAE-2 [AT2G20260]) and PSAF [AT1G31330] and PSAG [AT1G55670] and (PSAH-1 [AT3G16140] or PSAH2 [AT1G52230]) and psaI [ATCG00510] and psaJ [ATCG00630] and PSAK [AT1G30380] and PSAL [AT4G12800] and PSAN [AT5G64040] and PSAO [AT1G08380] and PSI-P [AT2G46820].
- 2 Reduced ferredoxin + NADP+ + H+, proton -> NADPH + 2 Oxidized ferredoxin in the chloroplast. ferredoxin-NADP reductase (EC 1.18.1.2), encoded by FNR1 [AT5G66190] and FNR2 [AT1G20020].